Pyrimidine metabolism in [Eubacterium] sp. Marseille-P5640 (metagenomic species pangenome msp_0479)
Subsystem of Gut microbiome atlas model msp_0479, a genome-scale metabolic model of [Eubacterium] sp. Marseille-P5640 (metagenomic species pangenome msp_0479). It holds 42 reactions.
The model file names no subsystems; reactions are grouped by the subsystem or pathway that their identifiers have in BiGG, VMH, KEGG or MetaCyc, so a group may be only a fragment of its pathway.

- H2O + CMP <-> ribose-5-phosphate + Cytosine in the cytosol. Cytidine-5'-monophosphate phosphoribo(deoxyribo)hydrolase (EC 3.2.2.10), no gene assigned.
- Phosphate + H+ + Cytidine <-> Cytosine + Ribose 1-phosphate in the cytosol. Cytidine:orthophosphate alpha-D-ribosyltransferase (EC 2.4.2.2), no gene assigned.
- Phosphate + H+ + Uridine <-> Uracil + Ribose 1-phosphate in the cytosol. Uridine:orthophosphate ribosyltransferase (EC 2.4.2.2, 2.4.2.3), no gene assigned.
- Uracil + PRPP -> PPi + UMP in the cytosol. UMP:pyrophosphate phosphoribosyltransferase (EC 2.4.2.9), no gene assigned.
- ATP + UMP <-> ADP + UDP in the cytosol. ATP:nucleoside-phosphate phosphotransferase (EC 2.7.4.4, 2.7.4.14, 2.7.4.22, 2.7.4.-), no gene assigned.
- H2O + UMP -> Phosphate + H+ + Uridine in the cytosol. Uridine 5'-monophosphate phosphohydrolase (EC 3.1.3.5, 3.1.3.5), no gene assigned.
- ATP + Uridine -> ADP + UMP in the cytosol. ATP:uridine 5'-phosphotransferase (EC 2.7.1.48), no gene assigned.
- H+ + Orotidylic acid <-> CO2 + UMP in the cytosol. Orotidine-5'-phosphate carboxy-lyase (EC 4.1.1.23), no gene assigned.
- UTP + Uridine -> UDP + UMP in the cytosol. UTP:uridine 5'-phosphotransferase (EC 2.7.1.48), no gene assigned.
- GTP + Uridine -> GDP + UMP in the cytosol. GTP:uridine 5'-phosphotransferase (EC 2.7.1.48), no gene assigned.
- ITP + Uridine -> IDP + UMP in the cytosol. ITP:uridine 5'-phosphotransferase (EC 2.7.1.48), no gene assigned.
- dGTP + Uridine -> UMP + dGDP in the cytosol. dGTP:uridine 5'-phosphotransferase (EC 2.7.1.48), no gene assigned.
- Uridine + dUTP -> UMP + dUDP in the cytosol. dUTP:uridine 5'-phosphotransferase (EC 2.7.1.48), no gene assigned.
- ATP + dUMP <-> ADP + dUDP in the cytosol. ATP:dTMP phosphotransferase (EC 2.7.4.4, 2.7.4.9), no gene assigned.
- Phosphate + H+ + Deoxyuridine <-> Uracil + deoxyribose-1-phosphate in the cytosol. deoxyuridine:orthophosphate 2-deoxy-D-ribosyltransferase (EC 2.4.2.1, 2.4.2.4, 2.4.2.23, 2.4.2.2), no gene assigned.
- Phosphate + H+ + Thymidine <-> Thymine + deoxyribose-1-phosphate in the cytosol. Thymidine:orthophosphate deoxyribosyltransferase (EC 2.4.2.4), no gene assigned.
- H2O + CMP -> Phosphate + H+ + Cytidine in the cytosol. Cytidine-5'-monophosphate phosphohydrolase (EC 3.1.3.5, 3.1.3.5), no gene assigned.
- ATP + Cytidine -> ADP + CMP in the cytosol. ATP:cytidine 5'-phosphotransferase (EC 2.7.1.48), no gene assigned.
- UTP + Cytidine -> UDP + CMP in the cytosol. UTP:cytidine 5'-phosphotransferase (EC 2.7.1.48), no gene assigned.
- GTP + Cytidine -> GDP + CMP in the cytosol. GTP:cytidine 5'-phosphotransferase (EC 2.7.1.48), no gene assigned.
- ITP + Cytidine -> CMP + IDP in the cytosol. ITP:cytidine 5'-phosphotransferase (EC 2.7.1.48), no gene assigned.
- H2O + H+ + Cytidine -> NH3 + Uridine in the cytosol. Cytidine aminohydrolase (EC 3.5.4.5), no gene assigned.
- dGTP + Cytidine -> CMP + dGDP in the cytosol. dGTP:cytidine 5'-phosphotransferase (EC 2.7.1.48), no gene assigned.
- dUTP + Cytidine -> CMP + dUDP in the cytosol. dUTP:cytidine 5'-phosphotransferase (EC 2.7.1.48), no gene assigned.
- ATP + CMP <-> ADP + CDP in the cytosol. ATP:CMP phosphotransferase (EC 2.7.4.14), no gene assigned.
- ATP + NH3 + UTP <-> ADP + Phosphate + CTP + 2 H+ in the cytosol. UTP:ammonia ligase(ADP-forming) (EC 6.3.4.2), no gene assigned.
- H2O + ATP + L-Glutamine + UTP -> ADP + Phosphate + L-Glutamate + CTP + 2 H+ in the cytosol. UTP:ammonia ligase(ADP-forming) (EC 6.3.4.2), no gene assigned.
- H2O + 2 ATP + L-Glutamine + H2CO3 -> 2 ADP + Phosphate + L-Glutamate + H+ + Carbamoylphosphate in the cytosol. Carbon-dioxide:L-glutamine amido-ligase (ADP-forming, (EC 6.3.5.5), no gene assigned.
- L-Aspartate + Carbamoylphosphate -> Phosphate + 2 H+ + N-Carbamoyl-L-aspartate in the cytosol. Carbamoyl-phosphate:L-aspartate carbamoyltransferase (EC 2.1.3.2), no gene assigned.
- H2O + S-Dihydroorotate <-> H+ + N-Carbamoyl-L-aspartate in the cytosol. (S)-Dihydroorotate amidohydrolase (EC 3.5.2.3), no gene assigned.
- NADH + H+ + Orotate -> NAD + S-Dihydroorotate in the cytosol. (S)-Dihydroorotate:(acceptor) oxidoreductase (EC 1.3.1.14, 1.3.99.11, 1.3.3.2), no gene assigned.
- PRPP + Orotate -> PPi + Orotidylic acid in the cytosol. Orotidine-5'-phosphate:pyrophosphate phosphoribosyltransferase (EC 2.4.2.10), no gene assigned.
- ATP + dTMP <-> ADP + dTDP in the cytosol. ATP:dTMP phosphotransferase (EC 2.7.4.12, 2.7.4.9), no gene assigned.
- H2O + Hydrouracil -> H+ + 3-Ureidopropanoate in the cytosol. 5,6-Dihydrouracil amidohydrolase (EC 3.5.2.2), no gene assigned.
- H2O + H+ + Deoxycytidine -> NH3 + Deoxyuridine in the cytosol. Deoxycytidine aminohydrolase (EC 3.5.4.14, 3.5.4.5), no gene assigned.
- ATP + Deoxyuridine -> ADP + dUMP in the cytosol. ATP:deoxyuridine 5'-phosphotransferase (EC 2.7.1.21), no gene assigned.
- H2O + dUMP -> Phosphate + H+ + Deoxyuridine in the cytosol. 5'-nucleotidase (dUMP) (EC 3.1.3.5, 3.1.3.5), no gene assigned.
- H2O + Dihydrothymine -> H+ + 3-Ureidoisobutyrate in the cytosol. 5,6-Dihydrothymine amidohydrolase (EC 3.5.2.2), no gene assigned.
- UTP + trdrd -> H2O + dUTP + trdox in the cytosol. Ribonucleotide reductase: UTP (EC 1.17.4.2), no gene assigned.
- H2O + dUTP -> PPi + dUMP in the cytosol. dUTP nucleotidohydrolase (EC 3.6.1.19, 3.6.1.23), no gene assigned.
- NADP + trdrd -> NADPH + H+ + trdox in the cytosol. TRDR (EC 1.6.4.5, 1.8.1.9), no gene assigned.
- UDP + trdrd -> H2O + dUDP + trdox in the cytosol. 2'-Deoxyuridine 5'-diphosphate:oxidized-thioredoxin (EC 1.17.4.1), no gene assigned.